# Cardiolipin Biosynthesis CL(16:0/16:1(9Z)/16:0/20:5(5Z,8Z,11Z,14Z,17Z)) (SMP0664163)

Organism: Rattus norvegicus
Category: Metabolite Pathway / Metabolic
Propagated by homology from SMP0223649

## Summary
Cardiolipin (CL) is an important component of the inner mitochondrial membrane where it constitutes about 20% of the total lipid composition. It is essential for the optimal function of numerous enzymes that are involved in mitochondrial energy metabolism (Wikipedia). Cardiolipin biosynthesis occurs mainly in the mitochondria, but there also exists an alternative synthesis route for CDP-diacylglycerol that takes place in the endoplasmic reticulum. This second route may supplement this pathway. All membrane-localized enzymes are coloured dark green in the image. First, dihydroxyacetone phosphate (or glycerone phosphate) from glycolysis is used by the cytosolic enzyme glycerol-3-phosphate dehydrogenase [NAD(+)] to synthesize sn-glycerol 3-phosphate. Second, the mitochondrial outer membrane enzyme glycerol-3-phosphate acyltransferase esterifies an acyl-group to the sn-1 position of sn-glycerol 3-phosphate to form 1-acyl-sn-glycerol 3-phosphate (lysophosphatidic acid or LPA). Third, the enzyme 1-acyl-sn-glycerol-3-phosphate acyltransferase converts LPA into phosphatidic acid (PA or 1,2-diacyl-sn-glycerol 3-phosphate) by esterifying an acyl-group to the sn-2 position of the glycerol backbone. PA is then transferred to the inner mitochondrial membrane to continue cardiolipin synthesis. Fourth, magnesium-dependent phosphatidate cytidylyltransferase catalyzes the conversion of PA into CDP-diacylglycerol. Fifth, CDP-diacylglycerol--glycerol-3-phosphate 3-phosphatidyltransferase synthesizes phosphatidylglycerophosphate (PGP). Sixth, phosphatidylglycerophosphatase and protein-tyrosine phosphatase dephosphorylates PGP to form phosphatidylglycerol (PG). Last, cardiolipin synthase catalyzes the synthesis of cardiolipin by transferring a phosphatidyl group from a second CDP-diacylglycerol to PG. It requires a divalent metal cation cofactor.

## References
PMID 15057822, PMID 22673903, PMID 15489334, PMID 15632090